EMBL GEMs Olsenella uli DSM 7084: Anaplerotic Reactions
Organism: Olsenella uli DSM 7084
6 reactions and 7 genes.
The model file names no subsystems; reactions are grouped by the subsystem or pathway that their identifiers have in BiGG, VMH, KEGG or MetaCyc, so a group may be only a fragment of its pathway.

- L-Malate + NAD+ -> CO2 + NADH + Pyruvate in the cytosol. Malic enzyme (NAD) (EC 1.1.1.39), encoded by OLSU_RS01885.
- L-Malate + NADP+ -> CO2 + NADPH + Pyruvate in the cytosol. Malic enzyme (NADP) (EC 1.1.1.40), encoded by OLSU_RS01885.
- H2O + Diphosphate -> H+ + 2 Phosphate in the cytosol. Inorganic diphosphatase (EC 3.6.1.1), encoded by OLSU_RS01815 or OLSU_RS07275 or OLSU_RS08510 or mazG.
- H2O + Inorganic triphosphate -> H+ + Phosphate + Diphosphate in the cytosol. Inorganic triphosphatase (EC 3.6.1.25), encoded by OLSU_RS08510.
- CO2 + H2O + Phosphoenolpyruvate -> H+ + Oxaloacetate + Phosphate in the cytosol. Phosphoenolpyruvate carboxylase (EC 4.1.1.31), encoded by OLSU_RS06815.
- ATP + Oxaloacetate -> ADP + CO2 + Phosphoenolpyruvate in the cytosol. Phosphoenolpyruvate carboxykinase (EC 4.1.1.49), encoded by pckA.